A KEGG organism pathway
Organism: Corynebacterium sanguinis (Prokaryotes > Bacteria > Actinomycetota > Corynebacterium) (part 3 of 5)
The steps and any description are KEGG's general ones. This genome's genes are matched to them by orthology.

[Reaction sequence 39]
1) Acetyl-CoA <=> Acetyl phosphate. Acetyl-CoA + Orthophosphate <=> CoA + Acetyl phosphate (R00230, EC 2.3.1.8). Catalysed by phosphate acetyltransferase: E3227_05290.
2) Acetyl phosphate <=> Acetate. ATP + Acetate <=> ADP + Acetyl phosphate (R00315, EC 2.7.2.1). Catalysed by acetate kinase: E3227_05295.

[Reaction sequence 40]
1) UDP-glucose <=> UDP-alpha-D-galactose (R00291, EC 5.1.3.2). Catalysed by UDP-glucose 4-epimerase: E3227_01710, galE (E3227_02710), galE (E3227_08520).
2) UDP-alpha-D-galactose <=> UDP-alpha-D-galactofuranose (R00505, EC 5.4.99.9). Catalysed by UDP-galactopyranose mutase: glf (E3227_04775).

[Reaction sequence 41 (genes listed for only part of it)]
1) Palmitoyl-CoA <=> trans-Hexadec-2-enoyl-CoA. Palmitoyl-CoA + FAD <=> trans-Hexadec-2-enoyl-CoA + FADH2 (R01279, EC 1.3.3.6). Catalysed by acyl-CoA oxidase: E3227_07355.
2) trans-Hexadec-2-enoyl-CoA <=> (S)-3-Hydroxyhexadecanoyl-CoA. (S)-3-Hydroxyhexadecanoyl-CoA <=> trans-Hexadec-2-enoyl-CoA + H2O (R04738, EC 4.2.1.17). Catalysed by enoyl-CoA hydratase: E3227_00370.
3) (S)-3-Hydroxyhexadecanoyl-CoA <=> 3-Oxopalmitoyl-CoA. (S)-3-Hydroxyhexadecanoyl-CoA + NAD+ <=> 3-Oxopalmitoyl-CoA + NADH + H+ (R04737, EC 1.1.1.35). Catalysed by 3-hydroxyacyl-CoA dehydrogenase: E3227_06540.
4) 3-Oxopalmitoyl-CoA <=> Tetradecanoyl-CoA + Acetyl-CoA. Reaction R03991. No gene is listed for this step.
5) Tetradecanoyl-CoA <=> trans-Tetradec-2-enoyl-CoA. Tetradecanoyl-CoA + FAD <=> trans-Tetradec-2-enoyl-CoA + FADH2 (R03990, EC 1.3.3.6). Catalysed by acyl-CoA oxidase: E3227_07355.
6) trans-Tetradec-2-enoyl-CoA <=> (S)-3-Hydroxytetradecanoyl-CoA. (S)-3-Hydroxytetradecanoyl-CoA <=> trans-Tetradec-2-enoyl-CoA + H2O (R04740, EC 4.2.1.17). Catalysed by enoyl-CoA hydratase: E3227_00370.
7) (S)-3-Hydroxytetradecanoyl-CoA <=> 3-Oxotetradecanoyl-CoA. (S)-3-Hydroxytetradecanoyl-CoA + NAD+ <=> 3-Oxotetradecanoyl-CoA + NADH (R04739, EC 1.1.1.35). Catalysed by 3-hydroxyacyl-CoA dehydrogenase: E3227_06540.
8) 3-Oxotetradecanoyl-CoA <=> Lauroyl-CoA + Acetyl-CoA. Reaction R03858. No gene is listed for this step.
9) Lauroyl-CoA <=> 2-trans-Dodecenoyl-CoA. Lauroyl-CoA + FAD <=> 2-trans-Dodecenoyl-CoA + FADH2 (R03857, EC 1.3.3.6). Catalysed by acyl-CoA oxidase: E3227_07355.
10) 2-trans-Dodecenoyl-CoA <=> (S)-3-Hydroxydodecanoyl-CoA. (S)-3-Hydroxydodecanoyl-CoA <=> 2-trans-Dodecenoyl-CoA + H2O (R04170, EC 4.2.1.17). Catalysed by enoyl-CoA hydratase: E3227_00370.
11) (S)-3-Hydroxydodecanoyl-CoA <=> 3-Oxododecanoyl-CoA. (S)-3-Hydroxydodecanoyl-CoA + NAD+ <=> 3-Oxododecanoyl-CoA + NADH + H+ (R04741, EC 1.1.1.35). Catalysed by 3-hydroxyacyl-CoA dehydrogenase: E3227_06540.
12) 3-Oxododecanoyl-CoA <=> Decanoyl-CoA + Acetyl-CoA. Reaction R04742. No gene is listed for this step.
13) Decanoyl-CoA <=> trans-Dec-2-enoyl-CoA. Decanoyl-CoA + FAD <=> trans-Dec-2-enoyl-CoA + FADH2 (R04754, EC 1.3.3.6). Catalysed by acyl-CoA oxidase: E3227_07355.
14) trans-Dec-2-enoyl-CoA <=> (S)-Hydroxydecanoyl-CoA. (S)-Hydroxydecanoyl-CoA <=> trans-Dec-2-enoyl-CoA + H2O (R04744, EC 4.2.1.17). Catalysed by enoyl-CoA hydratase: E3227_00370.
15) (S)-Hydroxydecanoyl-CoA <=> 3-Oxodecanoyl-CoA. (S)-Hydroxydecanoyl-CoA + NAD+ <=> 3-Oxodecanoyl-CoA + NADH + H+ (R04743, EC 1.1.1.35). Catalysed by 3-hydroxyacyl-CoA dehydrogenase: E3227_06540.
16) 3-Oxodecanoyl-CoA <=> Octanoyl-CoA + Acetyl-CoA. Reaction R03778. No gene is listed for this step.
17) Octanoyl-CoA <=> trans-Oct-2-enoyl-CoA. Octanoyl-CoA + FAD <=> trans-Oct-2-enoyl-CoA + FADH2 (R03777, EC 1.3.3.6). Catalysed by acyl-CoA oxidase: E3227_07355.
18) trans-Oct-2-enoyl-CoA <=> (S)-3-Hydroxyoctanoyl-CoA. (S)-3-Hydroxyoctanoyl-CoA <=> trans-Oct-2-enoyl-CoA + H2O (R04746, EC 4.2.1.17). Catalysed by enoyl-CoA hydratase: E3227_00370.
19) (S)-3-Hydroxyoctanoyl-CoA <=> 3-Oxooctanoyl-CoA. (S)-3-Hydroxyoctanoyl-CoA + NAD+ <=> 3-Oxooctanoyl-CoA + NADH + H+ (R04745, EC 1.1.1.35). Catalysed by 3-hydroxyacyl-CoA dehydrogenase: E3227_06540.
20) 3-Oxooctanoyl-CoA <=> Hexanoyl-CoA + Acetyl-CoA. Reaction R04747. No gene is listed for this step.
21) Hexanoyl-CoA <=> trans-Hex-2-enoyl-CoA. Hexanoyl-CoA + FAD <=> trans-Hex-2-enoyl-CoA + FADH2 (R04751, EC 1.3.3.6). Catalysed by acyl-CoA oxidase: E3227_07355.
22) trans-Hex-2-enoyl-CoA <=> (S)-Hydroxyhexanoyl-CoA. (S)-Hydroxyhexanoyl-CoA <=> trans-Hex-2-enoyl-CoA + H2O (R04749, EC 4.2.1.17). Catalysed by enoyl-CoA hydratase: E3227_00370.
23) (S)-Hydroxyhexanoyl-CoA <=> 3-Oxohexanoyl-CoA. (S)-Hydroxyhexanoyl-CoA + NAD+ <=> 3-Oxohexanoyl-CoA + NADH + H+ (R04748, EC 1.1.1.35). Catalysed by 3-hydroxyacyl-CoA dehydrogenase: E3227_06540.
24) 3-Oxohexanoyl-CoA <=> Butanoyl-CoA + Acetyl-CoA. Acetyl-CoA + Butanoyl-CoA <=> CoA + 3-Oxohexanoyl-CoA (R01177, EC 2.3.1.9). Catalysed by acetyl-CoA C-acetyltransferase: E3227_00375, E3227_06535, E3227_07350.
25) Butanoyl-CoA <=> Crotonoyl-CoA. Butanoyl-CoA + FAD <=> FADH2 + Crotonoyl-CoA (R01175, EC 1.3.3.6). Catalysed by acyl-CoA oxidase: E3227_07355.
26) Crotonoyl-CoA <=> (S)-3-Hydroxybutanoyl-CoA. (S)-3-Hydroxybutanoyl-CoA <=> Crotonoyl-CoA + H2O (R03026, EC 4.2.1.17). Catalysed by enoyl-CoA hydratase: E3227_00370.
27) (S)-3-Hydroxybutanoyl-CoA <=> Acetoacetyl-CoA. (S)-3-Hydroxybutanoyl-CoA + NAD+ <=> Acetoacetyl-CoA + NADH + H+ (R01975, EC 1.1.1.35). Catalysed by 3-hydroxyacyl-CoA dehydrogenase: E3227_06540.
28) Acetoacetyl-CoA <=> Acetyl-CoA. 2 Acetyl-CoA <=> CoA + Acetoacetyl-CoA (R00238, EC 2.3.1.9). Catalysed by acetyl-CoA C-acetyltransferase: E3227_00375, E3227_06535, E3227_07350.

[Reaction sequence 42 (genes listed for only part of it)]
1) L-Glutamate <=> L-Glutamyl-tRNA(Glu). tRNA(Glu) + L-Glutamate + ATP <=> L-Glutamyl-tRNA(Glu) + Diphosphate + AMP (R05578, EC 6.1.1.17). Catalysed by glutamyl-tRNA synthetase: E3227_03460, E3227_10125.
2) L-Glutamyl-tRNA(Glu) <=> (S)-4-Amino-5-oxopentanoate. Reaction R04109 (E3227_02790), as in step 1 of reaction sequence 12.
3) (S)-4-Amino-5-oxopentanoate <=> 5-Aminolevulinate. Reaction R02272 (hemL), as in step 2 of reaction sequence 12.
4) 5-Aminolevulinate <=> Porphobilinogen. Reaction R00036 (hemB), as in step 3 of reaction sequence 12.
5) Porphobilinogen <=> Hydroxymethylbilane. Reaction R00084 (hemC), as in step 4 of reaction sequence 12.
6) Hydroxymethylbilane <=> Uroporphyrinogen III. Reaction R03165 (E3227_02780), as in step 5 of reaction sequence 12.
7) Uroporphyrinogen III <=> Coproporphyrinogen III. Reaction R03197 (hemE), as in step 6 of reaction sequence 12.
8) Coproporphyrinogen III <=> Protoporphyrinogen IX. Reaction R03220 or R06895. No gene is listed for this step.
9) Protoporphyrinogen IX <=> Protoporphyrin. Protoporphyrinogen IX + 3 Oxygen <=> Protoporphyrin + 3 Hydrogen peroxide (R03222, EC 1.3.3.4). Catalysed by protoporphyrinogen/coproporphyrinogen III oxidase: E3227_02750.
10) Protoporphyrin <=> Heme. Protoporphyrin + Fe2+ <=> Heme + 2 H+ (R00310, EC 4.98.1.1). Catalysed by protoporphyrin/coproporphyrin ferrochelatase: E3227_09235.

[Reaction sequence 43 (genes listed for only part of it)]
1) GTP <=> 2,5-Diamino-6-(5-phospho-D-ribosylamino)pyrimidin-4(3H)-one. GTP + 4 H2O <=> Formate + 2,5-Diamino-6-(5-phospho-D-ribosylamino)pyrimidin-4(3H)-one + 2 Orthophosphate (R00425, EC 3.5.4.25). Catalysed by 3,4-dihydroxy 2-butanone 4-phosphate synthase / GTP cyclohydrolase II: E3227_09030.
2) 2,5-Diamino-6-(5-phospho-D-ribosylamino)pyrimidin-4(3H)-one <=> 5-Amino-6-(5'-phosphoribosylamino)uracil. 2,5-Diamino-6-(5-phospho-D-ribosylamino)pyrimidin-4(3H)-one + H2O <=> 5-Amino-6-(5'-phosphoribosylamino)uracil + Ammonia (R03459, EC 3.5.4.26). Catalysed by diaminohydroxyphosphoribosylaminopyrimidine deaminase / 5-amino-6-(5-phosphoribosylamino)uracil reductase: ribD (E3227_09020).
3) 5-Amino-6-(5'-phosphoribosylamino)uracil <=> 5-Amino-6-(5'-phospho-D-ribitylamino)uracil. 5-Amino-6-(5'-phospho-D-ribitylamino)uracil + NADP+ <=> 5-Amino-6-(5'-phosphoribosylamino)uracil + NADPH + H+ (R03458, EC 1.1.1.193). Catalysed by diaminohydroxyphosphoribosylaminopyrimidine deaminase / 5-amino-6-(5-phosphoribosylamino)uracil reductase: ribD.
4) 5-Amino-6-(5'-phospho-D-ribitylamino)uracil <=> 5-Amino-6-(1-D-ribitylamino)uracil. Reaction R07280. No gene is listed for this step.
5) New starting compound: D-Ribulose 5-phosphate <=> L-3,4-Dihydroxybutan-2-one 4-phosphate. D-Ribulose 5-phosphate <=> L-3,4-Dihydroxybutan-2-one 4-phosphate + Formate (R07281, EC 4.1.99.12). Catalysed by 3,4-dihydroxy 2-butanone 4-phosphate synthase / GTP cyclohydrolase II: E3227_09030.
6) 5-Amino-6-(1-D-ribitylamino)uracil + L-3,4-Dihydroxybutan-2-one 4-phosphate <=> 6,7-Dimethyl-8-(D-ribityl)lumazine. 5-Amino-6-(1-D-ribitylamino)uracil + L-3,4-Dihydroxybutan-2-one 4-phosphate <=> 6,7-Dimethyl-8-(D-ribityl)lumazine + 2 H2O + Orthophosphate (R04457, EC 2.5.1.78). Catalysed by 6,7-dimethyl-8-ribityllumazine synthase: E3227_09035.
7) 6,7-Dimethyl-8-(D-ribityl)lumazine <=> Riboflavin. 2 6,7-Dimethyl-8-(D-ribityl)lumazine <=> Riboflavin + 5-Amino-6-(1-D-ribitylamino)uracil (R00066, EC 2.5.1.9). Catalysed by riboflavin synthase: E3227_09025.
8) Riboflavin <=> FMN. ATP + Riboflavin <=> ADP + FMN (R00549, EC 2.7.1.26). Catalysed by riboflavin kinase / FMN adenylyltransferase: E3227_08270.
9) FMN <=> FAD. ATP + FMN <=> Diphosphate + FAD (R00161, EC 2.7.7.2). Catalysed by riboflavin kinase / FMN adenylyltransferase: E3227_08270.

[Reaction sequence 44 (genes listed for only part of it)]
1) D-Glyceraldehyde 3-phosphate + Pyruvate <=> 1-Deoxy-D-xylulose 5-phosphate. Pyruvate + D-Glyceraldehyde 3-phosphate <=> 1-Deoxy-D-xylulose 5-phosphate + CO2 (R05636, EC 2.2.1.7). Catalysed by 1-deoxy-D-xylulose-5-phosphate synthase: dxs (E3227_08605).
2) 1-Deoxy-D-xylulose 5-phosphate <=> 2-C-Methyl-D-erythritol 4-phosphate. 2-C-Methyl-D-erythritol 4-phosphate + NADP+ <=> 1-Deoxy-D-xylulose 5-phosphate + NADPH + H+ (R05688, EC 1.1.1.267). Catalysed by 1-deoxy-D-xylulose-5-phosphate reductoisomerase: E3227_08125.
3) 2-C-Methyl-D-erythritol 4-phosphate <=> 4-(Cytidine 5'-diphospho)-2-C-methyl-D-erythritol. 2-C-Methyl-D-erythritol 4-phosphate + CTP <=> 4-(Cytidine 5'-diphospho)-2-C-methyl-D-erythritol + Diphosphate (R05633, EC 2.7.7.60). Catalysed by 2-C-methyl-D-erythritol 4-phosphate cytidylyltransferase: E3227_05620.
4) 4-(Cytidine 5'-diphospho)-2-C-methyl-D-erythritol <=> 2-Phospho-4-(cytidine 5'-diphospho)-2-C-methyl-D-erythritol. 4-(Cytidine 5'-diphospho)-2-C-methyl-D-erythritol + ATP <=> 2-Phospho-4-(cytidine 5'-diphospho)-2-C-methyl-D-erythritol + ADP (R05634, EC 2.7.1.148). Catalysed by 4-diphosphocytidyl-2-C-methyl-D-erythritol kinase: E3227_00470.
5) 2-Phospho-4-(cytidine 5'-diphospho)-2-C-methyl-D-erythritol <=> 2-C-Methyl-D-erythritol 2,4-cyclodiphosphate. 2-Phospho-4-(cytidine 5'-diphospho)-2-C-methyl-D-erythritol <=> 2-C-Methyl-D-erythritol 2,4-cyclodiphosphate + CMP (R05637, EC 4.6.1.12). Catalysed by 2-C-methyl-D-erythritol 2,4-cyclodiphosphate synthase: E3227_05625.
6) 2-C-Methyl-D-erythritol 2,4-cyclodiphosphate <=> 1-Hydroxy-2-methyl-2-butenyl 4-diphosphate. 2-C-Methyl-D-erythritol 2,4-cyclodiphosphate + 2 Reduced ferredoxin <=> 1-Hydroxy-2-methyl-2-butenyl 4-diphosphate + H2O + 2 Oxidized ferredoxin (R08689, EC 1.17.7.1). Catalysed by (E)-4-hydroxy-3-methylbut-2-enyl-diphosphate synthase: ispG (E3227_08135). Alternatively: 1-Hydroxy-2-methyl-2-butenyl 4-diphosphate + H2O + Oxidized flavodoxin <=> 2-C-Methyl-D-erythritol 2,4-cyclodiphosphate + Reduced flavodoxin (R10859, EC 1.17.7.3). Catalysed by (E)-4-hydroxy-3-methylbut-2-enyl-diphosphate synthase: ispG.
7) 1-Hydroxy-2-methyl-2-butenyl 4-diphosphate <=> Isopentenyl diphosphate. 1-Hydroxy-2-methyl-2-butenyl 4-diphosphate + 2 Reduced ferredoxin + 2 H+ <=> Isopentenyl diphosphate + 2 Oxidized ferredoxin + H2O (R05884, EC 1.17.7.4). Catalysed by 4-hydroxy-3-methylbut-2-en-1-yl diphosphate reductase: E3227_11320.
8) Isopentenyl diphosphate <=> Dimethylallyl diphosphate. Reaction R01123. No gene is listed for this step.

[Reaction sequence 45 (genes listed for only part of it)]
1) Chorismate <=> Isochorismate (R01717, EC 5.4.4.2). Catalysed by isochorismate synthase: E3227_10130.
2) Isochorismate <=> 2-Succinyl-5-enolpyruvyl-6-hydroxy-3-cyclohexene-1-carboxylate. Isochorismate + 2-Oxoglutarate <=> 2-Succinyl-5-enolpyruvyl-6-hydroxy-3-cyclohexene-1-carboxylate + CO2 (R08165, EC 2.2.1.9). Catalysed by 2-succinyl-5-enolpyruvyl-6-hydroxy-3-cyclohexene-1-carboxylate synthase: E3227_02630.
3) 2-Succinyl-5-enolpyruvyl-6-hydroxy-3-cyclohexene-1-carboxylate <=> (1R,6R)-6-Hydroxy-2-succinylcyclohexa-2,4-diene-1-carboxylate. Reaction R08166. No gene is listed for this step.
4) (1R,6R)-6-Hydroxy-2-succinylcyclohexa-2,4-diene-1-carboxylate <=> 2-Succinylbenzoate. 2-Succinylbenzoate + H2O <=> (1R,6R)-6-Hydroxy-2-succinylcyclohexa-2,4-diene-1-carboxylate (R04031, EC 4.2.1.113). Catalysed by o-succinylbenzoate synthase: E3227_02645.
5) 2-Succinylbenzoate <=> 2-Succinylbenzoyl-CoA. ATP + 2-Succinylbenzoate + CoA <=> AMP + Diphosphate + 2-Succinylbenzoyl-CoA (R04030, EC 6.2.1.26). Catalysed by o-succinylbenzoate---CoA ligase: E3227_02660.
6) 2-Succinylbenzoyl-CoA <=> 1,4-Dihydroxy-2-naphthoyl-CoA. 2-Succinylbenzoyl-CoA <=> 1,4-Dihydroxy-2-naphthoyl-CoA + H2O (R07263, EC 4.1.3.36). Catalysed by naphthoate synthase: E3227_02650.
7) 1,4-Dihydroxy-2-naphthoyl-CoA <=> 1,4-Dihydroxy-2-naphthoate. Reaction R07262. No gene is listed for this step.
8) 1,4-Dihydroxy-2-naphthoate + all-trans-Polyprenyl diphosphate <=> Demethylmenaquinol. all-trans-Polyprenyl diphosphate + 1,4-Dihydroxy-2-naphthoate <=> Demethylmenaquinol + Diphosphate + CO2 (R10757, EC 2.5.1.74). Catalysed by 1,4-dihydroxy-2-naphthoate polyprenyltransferase: E3227_02675.
9) Demethylmenaquinol <=> Menaquinol. Demethylmenaquinol + S-Adenosyl-L-methionine <=> Menaquinol + S-Adenosyl-L-homocysteine (R09736, EC 2.1.1.163). Catalysed by demethylmenaquinone methyltransferase / 2-methoxy-6-polyprenyl-1,4-benzoquinol methylase: E3227_02615.

[Reaction sequence 46 (genes listed for only part of it)]
1) Phosphoenolpyruvate + D-Erythrose 4-phosphate <=> 2-Dehydro-3-deoxy-D-arabino-heptonate 7-phosphate. Phosphoenolpyruvate + D-Erythrose 4-phosphate + H2O <=> 2-Dehydro-3-deoxy-D-arabino-heptonate 7-phosphate + Orthophosphate (R01826, EC 2.5.1.54). Catalysed by 3-deoxy-7-phosphoheptulonate synthase: E3227_07495.
2) 2-Dehydro-3-deoxy-D-arabino-heptonate 7-phosphate <=> 3-Dehydroquinate. 2-Dehydro-3-deoxy-D-arabino-heptonate 7-phosphate <=> 3-Dehydroquinate + Orthophosphate (R03083, EC 4.2.3.4). Catalysed by 3-dehydroquinate synthase: E3227_08875.
3) 3-Dehydroquinate <=> 3-Dehydroshikimate. 3-Dehydroquinate <=> 3-Dehydroshikimate + H2O (R03084, EC 4.2.1.10). Catalysed by 3-dehydroquinate dehydratase II: aroQ (E3227_08880).
4) 3-Dehydroshikimate <=> Shikimate. Reaction R02413. No gene is listed for this step.
5) Shikimate <=> Shikimate 3-phosphate. ATP + Shikimate <=> ADP + Shikimate 3-phosphate (R02412, EC 2.7.1.71). Catalysed by shikimate kinase: E3227_08870.
6) Shikimate 3-phosphate <=> 5-O-(1-Carboxyvinyl)-3-phosphoshikimate. Phosphoenolpyruvate + Shikimate 3-phosphate <=> Orthophosphate + 5-O-(1-Carboxyvinyl)-3-phosphoshikimate (R03460, EC 2.5.1.19). Catalysed by 3-phosphoshikimate 1-carboxyvinyltransferase: aroA (E3227_01450).
7) 5-O-(1-Carboxyvinyl)-3-phosphoshikimate <=> Chorismate. 5-O-(1-Carboxyvinyl)-3-phosphoshikimate <=> Chorismate + Orthophosphate (R01714, EC 4.2.3.5). Catalysed by chorismate synthase: aroC (E3227_08865).

[Reaction sequence 47]
1) L-Glutamine <=> Carbamoyl phosphate. 2 ATP + L-Glutamine + HCO3- + H2O <=> 2 ADP + Orthophosphate + L-Glutamate + Carbamoyl phosphate (R00575, EC 6.3.5.5). Catalysed by carbamoyl-phosphate synthase large subunit: carB (E3227_08950); carbamoyl-phosphate synthase small subunit: carA (E3227_08945).
2) Carbamoyl phosphate <=> N-Carbamoyl-L-aspartate. Carbamoyl phosphate + L-Aspartate <=> Orthophosphate + N-Carbamoyl-L-aspartate (R01397, EC 2.1.3.2). Catalysed by aspartate carbamoyltransferase catalytic subunit: E3227_08935.
3) N-Carbamoyl-L-aspartate <=> (S)-Dihydroorotate. (S)-Dihydroorotate + H2O <=> N-Carbamoyl-L-aspartate (R01993, EC 3.5.2.3). Catalysed by dihydroorotase: E3227_08940.
4) (S)-Dihydroorotate <=> Orotate. (S)-Dihydroorotate + Quinone <=> Orotate + Hydroquinone (R01868, EC 1.3.5.2). Catalysed by dihydroorotate dehydrogenase: E3227_09285.
5) Orotate + 5-Phospho-alpha-D-ribose 1-diphosphate <=> Orotidine 5'-phosphate. Orotidine 5'-phosphate + Diphosphate <=> Orotate + 5-Phospho-alpha-D-ribose 1-diphosphate (R01870, EC 2.4.2.10). Catalysed by orotate phosphoribosyltransferase: E3227_05235.
6) Orotidine 5'-phosphate <=> UMP. Orotidine 5'-phosphate <=> UMP + CO2 (R00965, EC 4.1.1.23). Catalysed by orotidine-5'-phosphate decarboxylase: pyrF (E3227_08955).

[Reaction sequence 48 (genes listed for only part of it)]
1) Sulfur-carrier protein <=> Adenylyl-[sulfur-carrier protein]. Reaction R07459. No gene is listed for this step.
2) Adenylyl-[sulfur-carrier protein] <=> Thiocarboxy-[sulfur-carrier protein]. Reaction R07461. No gene is listed for this step.
3) New starting compound: Glycine <=> Iminoglycine. Glycine + Oxygen <=> Iminoglycine + Hydrogen peroxide (R07463, EC 1.4.3.19). Catalysed by glycine oxidase: thiO (E3227_01280).
4) 1-Deoxy-D-xylulose 5-phosphate + Iminoglycine + Thiocarboxy-[sulfur-carrier protein] <=> 2-[(2R,5Z)-2-Carboxy-4-methylthiazol-5(2H)-ylidene]ethyl phosphate. 1-Deoxy-D-xylulose 5-phosphate + Iminoglycine + Thiocarboxy-[sulfur-carrier protein] <=> 2-[(2R,5Z)-2-Carboxy-4-methylthiazol-5(2H)-ylidene]ethyl phosphate + Sulfur-carrier protein + 2 H2O (R10247, EC 2.8.1.10). Catalysed by thiazole synthase: E3227_01290.
5) 2-[(2R,5Z)-2-Carboxy-4-methylthiazol-5(2H)-ylidene]ethyl phosphate <=> 2-(2-Carboxy-4-methylthiazol-5-yl)ethyl phosphate. Reaction R09977. No gene is listed for this step.
6) New starting compound: Aminoimidazole ribotide <=> 4-Amino-2-methyl-5-(phosphooxymethyl)pyrimidine. Aminoimidazole ribotide + S-Adenosyl-L-methionine <=> 4-Amino-2-methyl-5-(phosphooxymethyl)pyrimidine + 5'-Deoxyadenosine + L-Methionine + Formate + CO (R03472, EC 4.1.99.17). Catalysed by phosphomethylpyrimidine synthase: thiC (E3227_01245).
7) 4-Amino-2-methyl-5-(phosphooxymethyl)pyrimidine <=> 4-Amino-5-hydroxymethyl-2-methylpyrimidine diphosphate. ATP + 4-Amino-2-methyl-5-(phosphooxymethyl)pyrimidine <=> ADP + 4-Amino-5-hydroxymethyl-2-methylpyrimidine diphosphate (R04509, EC 2.7.4.7). Catalysed by hydroxymethylpyrimidine/phosphomethylpyrimidine kinase: E3227_02375.
8) 4-Amino-5-hydroxymethyl-2-methylpyrimidine diphosphate + 2-(2-Carboxy-4-methylthiazol-5-yl)ethyl phosphate <=> Thiamin monophosphate. 4-Amino-5-hydroxymethyl-2-methylpyrimidine diphosphate + 2-(2-Carboxy-4-methylthiazol-5-yl)ethyl phosphate <=> Thiamin monophosphate + Diphosphate + CO2 (R10712, EC 2.5.1.3). Catalysed by thiamine-phosphate pyrophosphorylase: E3227_01255.
9) Thiamin monophosphate <=> Thiamin diphosphate. ATP + Thiamin monophosphate <=> ADP + Thiamin diphosphate (R00617, EC 2.7.4.16). Catalysed by thiamine-monophosphate kinase: E3227_09915.

[Reaction sequence 49 (genes listed for only part of it)]
1) D-Glucose 1-phosphate <=> ADP-glucose. ATP + D-Glucose 1-phosphate <=> Diphosphate + ADP-glucose (R00948, EC 2.7.7.27). Catalysed by glucose-1-phosphate adenylyltransferase: glgC (E3227_10725).
2) ADP-glucose <=> Amylose. Reaction R02421. No gene is listed for this step.
3) Amylose <=> Starch (R02110, EC 2.4.1.18). Catalysed by 1,4-alpha-glucan branching enzyme: glgB (E3227_10395).
4) Starch <=> Maltodextrin. Starch + n H2O <=> (n+1) Maltodextrin (R11261, EC 3.2.1.68). Catalysed by isoamylase: glgX (E3227_07745).
5) Maltodextrin <=> 1-alpha-D-[(1->4)-alpha-D-Glucosyl](n-1)-alpha-D-glucopyranoside (R01824, EC 5.4.99.15). Catalysed by (1->4)-alpha-D-glucan 1-alpha-D-glucosylmutase: treY (E3227_07730).
6) 1-alpha-D-[(1->4)-alpha-D-Glucosyl](n-1)-alpha-D-glucopyranoside <=> alpha,alpha-Trehalose. 1-alpha-D-[(1->4)-alpha-D-Glucosyl](n-1)-alpha-D-glucopyranoside + H2O <=> alpha,alpha-Trehalose + Maltodextrin (R11256, EC 3.2.1.141). Catalysed by maltooligosyltrehalose trehalohydrolase: treZ (E3227_07705).

[Reaction sequence 50 (genes listed for only part of it)]
1) L-Aspartate <=> Iminoaspartate. Reaction R00481 or R07410 or R07407. No gene is listed for this step.
2) Iminoaspartate <=> Quinolinate. Quinolinate + 2 H2O + Orthophosphate <=> Iminoaspartate + Glycerone phosphate (R04292, EC 2.5.1.72). Catalysed by quinolinate synthase: nadA (E3227_05265).
3) Quinolinate <=> Nicotinate D-ribonucleotide. Nicotinate D-ribonucleotide + Diphosphate + CO2 <=> Quinolinate + 5-Phospho-alpha-D-ribose 1-diphosphate (R03348, EC 2.4.2.19). Catalysed by nicotinate-nucleotide pyrophosphorylase (carboxylating): E3227_05260.
4) Nicotinate D-ribonucleotide <=> Deamino-NAD+. ATP + Nicotinate D-ribonucleotide <=> Diphosphate + Deamino-NAD+ (R03005, EC 2.7.7.18). Catalysed by nicotinate-nucleotide adenylyltransferase: E3227_06620.
5) Deamino-NAD+ <=> NAD+. ATP + Deamino-NAD+ + Ammonia <=> AMP + Diphosphate + NAD+ (R00189, EC 6.3.1.5). Catalysed by NAD+ synthase: nadE (E3227_06090).

[Reaction sequence 51]
1) Acetyl-CoA <=> Malonyl-CoA. ATP + Acetyl-CoA + HCO3- <=> ADP + Orthophosphate + Malonyl-CoA (R00742, EC 6.4.1.2). Catalysed by acetyl-CoA/propionyl-CoA/long-chain acyl-CoA carboxylase, biotin carboxylase, biotin carboxyl carrier protein: E3227_01780.
2) Malonyl-CoA <=> Malonyl-[acyl-carrier protein]. Malonyl-CoA + Acyl-carrier protein <=> CoA + Malonyl-[acyl-carrier protein] (R01626, EC 2.3.1.-). Catalysed by fatty acid synthase, bacteria type: E3227_01635.
3) From the substrate of step 1: Acetyl-CoA <=> Acetyl-[acyl-carrier protein]. Acetyl-CoA + Acyl-carrier protein <=> CoA + Acetyl-[acyl-carrier protein] (R01624, EC 2.3.1.-). Catalysed by fatty acid synthase, bacteria type: E3227_01635.
4) Acetyl-[acyl-carrier protein] + Malonyl-[acyl-carrier protein] <=> Acetoacetyl-[acp]. Reaction R04355 (E3227_01635), as in step 1 of reaction sequence 1.

[Reaction sequence 52 (genes listed for only part of it)]
1) AMP <=> IMP. Reaction R00181. No gene is listed for this step.
2) IMP <=> Inosine. IMP + H2O <=> Inosine + Orthophosphate (R01126, EC 3.1.3.5). Catalysed by 5'-nucleotidase: E3227_10920.
3) From the substrate of step 1: AMP <=> Adenosine. AMP + H2O <=> Adenosine + Orthophosphate (R00183, EC 3.1.3.5). Catalysed by 5'-nucleotidase: E3227_10920.
4) Adenosine <=> Inosine. Adenosine + H2O <=> Inosine + Ammonia (R01560, EC 3.5.4.4). Catalysed by purine-nucleoside/S-methyl-5'-thioadenosine phosphorylase / adenosine deaminase: pgeF (E3227_07600).
5) Inosine <=> Hypoxanthine. Inosine + Orthophosphate <=> Hypoxanthine + alpha-D-Ribose 1-phosphate (R01863, EC 2.4.2.1). Catalysed by purine-nucleoside/S-methyl-5'-thioadenosine phosphorylase / adenosine deaminase: pgeF.
6) Hypoxanthine <=> Xanthine. Reaction R01768 or R01769. No gene is listed for this step.
7) Xanthine <=> Urate. Reaction R02103 or R02107. No gene is listed for this step.

[Reaction sequence 53]
1) Chorismate <=> Prephenate (R01715, EC 5.4.99.5). Catalysed by chorismate mutase: E3227_00685.
2) Prephenate <=> Phenylpyruvate. Prephenate <=> Phenylpyruvate + H2O + CO2 (R01373, EC 4.2.1.51). Catalysed by prephenate dehydratase: pheA (E3227_04725).
3) Phenylpyruvate <=> L-Phenylalanine. L-Phenylalanine + 2-Oxoglutarate <=> Phenylpyruvate + L-Glutamate (R00694, EC 2.6.1.9). Catalysed by histidinol-phosphate aminotransferase: E3227_03530, E3227_07775.

[Reaction sequence 54]
1) Chorismate <=> Prephenate. Reaction R01715 (E3227_00685), as in step 1 of reaction sequence 53.
2) Prephenate <=> 3-(4-Hydroxyphenyl)pyruvate. Prephenate + NAD+ <=> 3-(4-Hydroxyphenyl)pyruvate + CO2 + NADH + H+ (R01728, EC 1.3.1.12). Catalysed by prephenate dehydrogenase: E3227_03500.
3) 3-(4-Hydroxyphenyl)pyruvate <=> L-Tyrosine. L-Tyrosine + 2-Oxoglutarate <=> 3-(4-Hydroxyphenyl)pyruvate + L-Glutamate (R00734, EC 2.6.1.9). Catalysed by histidinol-phosphate aminotransferase: E3227_03530, E3227_07775.

[Reaction sequence 55]
1) Dimethylallyl diphosphate + Isopentenyl diphosphate <=> Geranyl diphosphate. Dimethylallyl diphosphate + Isopentenyl diphosphate <=> Diphosphate + Geranyl diphosphate (R01658, EC 2.5.1.1). Catalysed by geranylgeranyl diphosphate synthase, type I: E3227_07515.
2) Geranyl diphosphate + Isopentenyl diphosphate <=> trans,trans-Farnesyl diphosphate. Geranyl diphosphate + Isopentenyl diphosphate <=> Diphosphate + trans,trans-Farnesyl diphosphate (R02003, EC 2.5.1.10). Catalysed by geranylgeranyl diphosphate synthase, type I: E3227_07515.
3) trans,trans-Farnesyl diphosphate + Isopentenyl diphosphate <=> Geranylgeranyl diphosphate. trans,trans-Farnesyl diphosphate + Isopentenyl diphosphate <=> Diphosphate + Geranylgeranyl diphosphate (R02061, EC 2.5.1.29). Catalysed by geranylgeranyl diphosphate synthase, type I: E3227_07515.

[Reaction sequence 56 (genes listed for only part of it)]
1) Tetrahydrofolate <=> 5,10-Methylenetetrahydrofolate. 5,10-Methylenetetrahydrofolate + Glycine + H2O <=> Tetrahydrofolate + L-Serine (R00945, EC 2.1.2.1). Catalysed by glycine hydroxymethyltransferase: E3227_11380.
2) 5,10-Methylenetetrahydrofolate <=> 5,10-Methenyltetrahydrofolate. 5,10-Methylenetetrahydrofolate + NADP+ <=> 5,10-Methenyltetrahydrofolate + NADPH (R01220, EC 1.5.1.5). Catalysed by methylenetetrahydrofolate dehydrogenase (NADP+) / methenyltetrahydrofolate cyclohydrolase: E3227_01930.
3) 5,10-Methenyltetrahydrofolate <=> 10-Formyltetrahydrofolate. 5,10-Methenyltetrahydrofolate + H2O <=> 10-Formyltetrahydrofolate + H+ (R01655, EC 3.5.4.9). Catalysed by methylenetetrahydrofolate dehydrogenase (NADP+) / methenyltetrahydrofolate cyclohydrolase: E3227_01930.
4) 10-Formyltetrahydrofolate <=> Tetrahydrofolate. Reaction R00943. No gene is listed for this step.

[Reaction sequence 57 (genes listed for only part of it)]
1) Sulfate <=> Adenylyl sulfate. ATP + Sulfate <=> Diphosphate + Adenylyl sulfate (R00529, EC 2.7.7.4). Catalysed by sulfate adenylyltransferase subunit 1: E3227_05130; sulfate adenylyltransferase subunit 2: E3227_05125.
2) Adenylyl sulfate <=> 3'-Phosphoadenylyl sulfate. Reaction R00509. No gene is listed for this step.
3) 3'-Phosphoadenylyl sulfate <=> Sulfite. Thioredoxin + 3'-Phosphoadenylyl sulfate <=> Thioredoxin disulfide + Sulfite + Adenosine 3',5'-bisphosphate (R02021, EC 1.8.4.8). Catalysed by phosphoadenosine phosphosulfate reductase: E3227_05120.
4) Sulfite <=> Hydrogen sulfide. Hydrogen sulfide + 6 Oxidized ferredoxin + 3 H2O <=> Sulfite + 6 Reduced ferredoxin + 6 H+ (R00859, EC 1.8.7.1). Catalysed by sulfite reductase (ferredoxin): E3227_05110.

[Reaction sequence 58 (genes listed for only part of it)]
1) Pyruvate <=> (R)-2-Methylmalate. Reaction R07399. No gene is listed for this step.
2) (R)-2-Methylmalate <=> 2-Methylmaleate. (R)-2-Methylmalate <=> 2-Methylmaleate + H2O (R03896, EC 4.2.1.35). Catalysed by 3-isopropylmalate/(R)-2-methylmalate dehydratase large subunit: leuC; 3-isopropylmalate/(R)-2-methylmalate dehydratase small subunit: leuD.
3) 2-Methylmaleate <=> D-erythro-3-Methylmalate. 2-Methylmaleate + H2O <=> D-erythro-3-Methylmalate (R03898, EC 4.2.1.35). Catalysed by 3-isopropylmalate/(R)-2-methylmalate dehydratase large subunit: leuC; 3-isopropylmalate/(R)-2-methylmalate dehydratase small subunit: leuD.
4) D-erythro-3-Methylmalate <=> 2-Oxobutanoate. 2-Oxobutanoate + CO2 + NADH + H+ <=> D-erythro-3-Methylmalate + NAD+ (R00994, EC 1.1.1.85). Catalysed by 3-isopropylmalate dehydrogenase: E3227_10155.

[Reaction sequence 59 (genes listed for only part of it)]
1) GMP <=> Guanosine. GMP + H2O <=> Guanosine + Orthophosphate (R01227, EC 3.1.3.5). Catalysed by 5'-nucleotidase: E3227_10920.
2) Guanosine <=> Guanine. Guanosine + Orthophosphate <=> Guanine + alpha-D-Ribose 1-phosphate (R02147, EC 2.4.2.1). Catalysed by purine-nucleoside/S-methyl-5'-thioadenosine phosphorylase / adenosine deaminase: pgeF.
3) Guanine <=> Xanthine. Guanine + H2O <=> Xanthine + Ammonia (R01676, EC 3.5.4.3). Catalysed by guanine deaminase: E3227_07920.
4) Xanthine <=> Urate. Reaction R02103 or R02107. No gene is listed for this step.

[Reaction sequence 60 (genes listed for only part of it)]
1) 5-(2-Hydroxyethyl)-4-methylthiazole <=> 4-Methyl-5-(2-phosphooxyethyl)thiazole. Reaction R04448. No gene is listed for this step.
2) New starting compound: 4-Amino-5-hydroxymethyl-2-methylpyrimidine <=> 4-Amino-2-methyl-5-(phosphooxymethyl)pyrimidine. ATP + 4-Amino-5-hydroxymethyl-2-methylpyrimidine <=> ADP + 4-Amino-2-methyl-5-(phosphooxymethyl)pyrimidine (R03471, EC 2.7.1.49). Catalysed by hydroxymethylpyrimidine/phosphomethylpyrimidine kinase: E3227_02375.
3) 4-Amino-2-methyl-5-(phosphooxymethyl)pyrimidine <=> 4-Amino-5-hydroxymethyl-2-methylpyrimidine diphosphate. Reaction R04509 (E3227_02375), as in step 7 of reaction sequence 48.
4) 4-Amino-5-hydroxymethyl-2-methylpyrimidine diphosphate + 4-Methyl-5-(2-phosphooxyethyl)thiazole <=> Thiamin monophosphate. 4-Amino-5-hydroxymethyl-2-methylpyrimidine diphosphate + 4-Methyl-5-(2-phosphooxyethyl)thiazole <=> Diphosphate + Thiamin monophosphate (R03223, EC 2.5.1.3). Catalysed by thiamine-phosphate pyrophosphorylase: E3227_01255.

[Reaction sequence 61]
1) D-Glucose 1-phosphate <=> UDP-glucose. Reaction R00289 (E3227_00565), as in step 3 of reaction sequence 29.
2) UDP-glucose <=> UDP-6-sulfoquinovose. UDP-glucose + Sulfite <=> UDP-6-sulfoquinovose + H2O (R05775, EC 3.13.1.1). Catalysed by UDP-sulfoquinovose synthase: E3227_00415.
3) UDP-6-sulfoquinovose + 1,2-Diacyl-sn-glycerol <=> Sulfoquinovosyldiacylglycerol. UDP-6-sulfoquinovose + 1,2-Diacyl-sn-glycerol <=> Sulfoquinovosyldiacylglycerol + UDP (R06867). Catalysed by sulfoquinovosyltransferase: E3227_00420.

[Reaction sequence 62 (genes listed for only part of it)]
1) L-Methionine <=> S-Adenosyl-L-methionine. Orthophosphate + Diphosphate + S-Adenosyl-L-methionine <=> ATP + L-Methionine + H2O (R00177, EC 2.5.1.6). Catalysed by S-adenosylmethionine synthetase: E3227_08980.
2) S-Adenosyl-L-methionine <=> S-Adenosyl-L-homocysteine. Reaction R04858. No gene is listed for this step.
3) S-Adenosyl-L-homocysteine <=> L-Homocysteine. S-Adenosyl-L-homocysteine + H2O <=> Adenosine + L-Homocysteine (R00192, EC 3.13.2.1). Catalysed by adenosylhomocysteinase: E3227_01510.
4) L-Serine + L-Homocysteine <=> L-Cystathionine. Reaction R01290. No gene is listed for this step.

[Reaction sequence 63]
1) Starch <=> D-Glucose 1-phosphate. Starch + Orthophosphate <=> Amylose + D-Glucose 1-phosphate (R02111, EC 2.4.1.1). Catalysed by glycogen phosphorylase: glgP (E3227_07925); 4-alpha-glucanotransferase: E3227_06920.
2) D-Glucose 1-phosphate <=> D-Glucose 6-phosphate (R08639, EC 5.4.2.2). Catalysed by phosphoglucomutase: E3227_06035.

[Further reactions]
- 3-Hydroxypropionyl-CoA <=> Propenoyl-CoA. 3-Hydroxypropionyl-CoA <=> Propenoyl-CoA + H2O (R03045, EC 4.2.1.17). Catalysed by enoyl-CoA hydratase: E3227_00370.
- Propenoyl-CoA <=> Propanoyl-CoA. Propanoyl-CoA + NADP+ <=> Propenoyl-CoA + NADPH + H+ (R00919, EC 1.3.1.-). Catalysed by acrylyl-CoA reductase (NADPH): E3227_04305.
- Propanoyl-CoA <=> (S)-Methylmalonyl-CoA. ATP + Propanoyl-CoA + HCO3- <=> ADP + Orthophosphate + (S)-Methylmalonyl-CoA (R01859, EC 6.4.1.3). Catalysed by acetyl-CoA/propionyl-CoA/long-chain acyl-CoA carboxylase, biotin carboxylase, biotin carboxyl carrier protein: E3227_01780; propionyl-CoA/long-chain acyl-CoA carboxylase carboxyl transferase subunit: E3227_01630, E3227_01750; acyl-CoA carboxylase epsilon subunit: E3227_01755.
- Catechol <=> 2-Hydroxymuconate semialdehyde. Catechol + Oxygen <=> 2-Hydroxymuconate semialdehyde (R00816, EC 1.13.11.2). Catalysed by catechol 2,3-dioxygenase: E3227_08990.

The pathway described above: Metabolic pathways - Corynebacterium sanguinis
KEGG pathway csan01100
